indole-3-acetate biosynthesis IV (bacteria) in Stanieria cyanosphaera
Subsystem of Stanieria-Cyanosphaera (paromita98/RECONSTRUCTION-OF-GENOME-SCALE-METABOLIC-MODEL), a genome-scale metabolic model of Stanieria cyanosphaera. It holds 7 reactions.

- H2O + Acetamide -> NH3 + Acetate in the cytosol. Acetamide amidohydrolase (EC 3.5.1.4), no gene assigned.
- H2O + H+ + 2-Phenylacetamide -> NH3 + PACT in the cytosol. 2-phenylacetamide amidohydrolase (EC 3.5.1.4), no gene assigned.
- H2O + Indole-3-acetamide -> NH3 + Indoleacetate in the cytosol. Indole-3-acetamide amidohydrolase (EC 3.5.1.4), no gene assigned.
- H2O + 4-Guanidinobutanamide -> NH3 + 4-Guanidinobutanoate in the cytosol. 4-Guanidinobutanamide amidohydrolase (EC 3.5.1.4), no gene assigned.
- H2O + Acrylamide -> NH3 + Acrylate in the cytosol. AMID5 (EC 3.5.1.4), no gene assigned.
- H2O + Benzamide -> NH3 + Benzoate in the cytosol. Acylamide aminohydrolase (EC 3.5.1.4), no gene assigned.
- H2O + Monocarboxylic acid amide -> NH3 + Carboxylic acid in the cytosol. Monocarboxylic acid amide amidohydrolase (EC 3.5.1.4), no gene assigned.